Amino sugar and nucleotide sugar metabolism in Hafnia paralvei (metagenomic species pangenome msp_1331)
Subsystem of Gut microbiome atlas model msp_1331, a genome-scale metabolic model of Hafnia paralvei (metagenomic species pangenome msp_1331). It holds 16 reactions.
The model file names no subsystems; reactions are grouped by the subsystem or pathway that their identifiers have in BiGG, VMH, KEGG or MetaCyc, so a group may be only a fragment of its pathway.

- H2O + Chitobiose → 2 N-Acetyl-D-glucosamine in the cytosol. Hexosaminidase (EC 3.2.1.52), no gene assigned.
- CTP + Neu5Ac → PPi + CMP-N-acetylneuraminate in the cytosol. CTP:N-acylneuraminate cytidylyltransferase (EC 2.7.7.43), no gene assigned.
- D-Glucosamine1-phosphate ⇌ D-Glucosamine phosphate in the cytosol. D-Glucosamine 1-phosphate 1,6-phosphomutase (EC 5.4.2.10, 5.4.2.2), no gene assigned.
- H2O + D-Glucosamine phosphate ⇌ NH3 + D-fructose-6-phosphate in the cytosol. D-Glucosamine-6-phosphate ketol-isomerase(deaminating) (EC 3.5.99.6), no gene assigned.
- CTP + NeuNGc → PPi + CMP-NeuNGc in the cytosol. CTP:N-acylneuraminate cytidylyltransferase (EC 2.7.7.43), no gene assigned.
- Acetyl-CoA + D-Glucosamine1-phosphate → CoA + H+ + N-Acetyl-D-glucosamine1-phosphate in the cytosol. Acetyl-CoA:D-glucosamine-1-phosphate N-acetyltransferase (EC 2.3.1.157, 2.3.1.4), no gene assigned.
- UTP + N-Acetyl-D-glucosamine1-phosphate ⇌ PPi + UDP-N-acetylglucosamine in the cytosol. UTP:N-acetyl-alpha-D-glucosamine-1-phosphate uridylyltransferase (EC 2.7.7.23), no gene assigned.
- H2O + UDP-N-acetylglucosamine → UDP + N-Acetyl-D-mannosamine in the cytosol. UDP-N-acetyl-D-glucosamine 2-epimerase (EC 5.1.3.14), no gene assigned.
- ATP + N-Acetyl-D-mannosamine → ADP + N-Acetylmannosamine 6-phosphate in the cytosol. ATP:N-acyl-D-mannosamine 6-phosphotransferase (EC 2.7.1.60), no gene assigned.
- UDP-N-acetylglucosamine ⇌ UDP-N-acetyl-D-mannosamine in the cytosol. UDP-N-acetyl-D-glucosamine 2-epimerase (EC 5.1.3.14), no gene assigned.
- H2O + UDP-N-acetyl-D-mannosamine → UDP + N-Acetyl-D-mannosamine in the cytosol. rxn01953 (EC 3.1.4.-, 5.1.3.14), no gene assigned.
- UDP-N-acetylglucosamine + Phosphoenolpyruvate ⇌ Phosphate + H+ + UDP-N-acetylglucosamine enolpyruvate in the cytosol. Phosphoenolpyruvate:UDP-N-acetyl-D-glucosamine (EC 2.5.1.7), no gene assigned.
- NADH + H+ + UDP-N-acetylglucosamine enolpyruvate → NAD + UDP-MurNAc in the cytosol. UDP-N-acetylmuramate:NADP+ oxidoreductase (EC 1.1.1.158), no gene assigned.
- NADPH + H+ + UDP-N-acetylglucosamine enolpyruvate → NADP + UDP-MurNAc in the cytosol. UDP-N-acetylmuramate:NADP+ oxidoreductase (EC 1.1.1.158), no gene assigned.
- 2-Oxoglutarate + UDP-L-Ara4N → L-Glutamate + UDP-L-Ara4O in the cytosol. rxn07474 (EC 2.6.1.-), no gene assigned.
- H2O + MurNAc 6-phosphate → D-Lactate + N-Acetyl-D-glucosamine 6-phosphate in the cytosol. N-acetylmuramate 6-phosphate hydrolase (EC 4.2.1.126), no gene assigned.